# De Novo Triacylglycerol Biosynthesis TG(20:3(8Z,11Z,14Z)/18:0/22:5(7Z,10Z,13Z,16Z,19Z)) (SMP0035008, PW035910)

Organism: Homo sapiens
Category: Metabolic

## Description
A triglyceride (TG, triacylglycerol, TAG, or triacylglyceride) is an ester derived from glycerol and three fatty acids. Triglycerides are the main constituents of body fat in humans and other animals, as well as vegetable fat. They are also present in the blood to enable the bidirectional transference of adipose fat and blood glucose from the liver, and are a major component of human skin oils. (Wikipedia) De novo biosynthesis of triglycerides is also known as the phosphatidic acid pathway, and it is mainly associated with the liver and adipose tissue. All membrane-localized enzymes are coloured dark green in the image. First, dihydroxyacetone phosphate (or glycerone phosphate) from glycolysis is used by the cytosolic enzyme glycerol-3-phosphate dehydrogenase [NAD(+)] to synthesize sn-glycerol 3-phosphate. Second, the mitochondrial outer membrane enzyme glycerol-3-phosphate acyltransferase esterifies an acyl-group to the sn-1 position of sn-glycerol 3-phosphate to form 1-acyl-sn-glycerol 3-phosphate (lysophosphatidic acid or LPA). The next three steps are localized to the endoplasmic reticulum membrane. The enzyme 1-acyl-sn-glycerol-3-phosphate acyltransferase converts LPA into phosphatidic acid (1,2-diacyl-sn-glycerol 3-phosphate) by esterifying an acyl-group to the sn-2 position of the glycerol backbone. Next, magnesium-dependent phosphatidate phosphatase catalyzes the conversion of phosphatidic acid into diacylglycerol. Last, the enzyme diacylglycerol O-acyltransferase synthesizes triacylglycerol from diacylglycerol and a fatty acyl-CoA.

## Reactions
1. NADH + Dihydroxyacetone phosphate + Hydrogen Ion => NAD + Glycerol 3-phosphate; catalyst: Glycerol-3-phosphate dehydrogenase [NAD(+)], cytoplasmic (GPD1)
2. Dihomo-gamma-Linolenoyl-CoA + Glycerol 3-phosphate => Coenzyme A + LPA(20:3(8Z,11Z,14Z)/0:0); catalyst: Glycerol-3-phosphate acyltransferase 1, mitochondrial (GPAM)
3. Stearoyl-CoA + LPA(20:3(8Z,11Z,14Z)/0:0) => Coenzyme A + PA(20:3(8Z,11Z,14Z)/18:0); catalyst: 1-acyl-sn-glycerol-3-phosphate acyltransferase alpha (AGPAT1)
4. Water + PA(20:3(8Z,11Z,14Z)/18:0) => DG(20:3(8Z,11Z,14Z)/18:0/0:0) + Phosphate; catalyst: Phosphatidate phosphatase LPIN1 (LPIN1)
5. Clupanodonoyl-CoA + DG(20:3(8Z,11Z,14Z)/18:0/0:0) => Coenzyme A + TG(20:3(8Z,11Z,14Z)/18:0/22:5(7Z,10Z,13Z,16Z,19Z)); catalyst: Diacylglycerol O-acyltransferase 1 (DGAT1)

## Linked pathways
Glycolysis via Dihydroxyacetone phosphate

## Proteins
Glycerol-3-phosphate acyltransferase 1, mitochondrial (GPAM, Q9HCL2); Glycerol-3-phosphate dehydrogenase [NAD(+)], cytoplasmic (GPD1, P21695); 1-acyl-sn-glycerol-3-phosphate acyltransferase alpha (AGPAT1, Q99943); Diacylglycerol O-acyltransferase 1 (DGAT1, O75907); Phosphatidate phosphatase LPIN1 (LPIN1, Q14693)

## Metabolites
Clupanodonoyl-CoA; Coenzyme A; DG(20:3(8Z,11Z,14Z)/18:0/0:0); Dihomo-gamma-Linolenoyl-CoA; Dihydroxyacetone phosphate; Glycerol 3-phosphate; Hydrogen Ion; LPA(20:3(8Z,11Z,14Z)/0:0); NAD; NADH; PA(20:3(8Z,11Z,14Z)/18:0); Phosphate; Stearoyl-CoA; TG(20:3(8Z,11Z,14Z)/18:0/22:5(7Z,10Z,13Z,16Z,19Z)); Water

## References
PMID 18238778, PMID 21873652, PMID 16214399, PMID 8944226, PMID 24549054, PMID 7772607, PMID 14702039, PMID 17974005